# Biosynthesis of secondary metabolites - Anarhichas minor (spotted wolffish) (part 1 of 2)
KEGG pathway amir01110
Organism: Anarhichas minor (spotted wolffish) (Eukaryotes > Animals > Fishes > other Teleostei)
Projected from a reference pathway through KEGG orthologs, so not all of it need apply to this organism.
Only part of this genome's gene assignments is listed here.
Class: Pathway map

Heme biosynthesis, animals and fungi, glycine => heme (module M00868, complete in this genome)
Step 1: Glycine <=> 5-Aminolevulinate. Succinyl-CoA + Glycine <=> 5-Aminolevulinate + CoA + CO2 (R00830, EC 2.3.1.37). Catalysed by 5-aminolevulinate synthase: 142952679, alas1 (142970518).
Step 2: 5-Aminolevulinate <=> Porphobilinogen. 2 5-Aminolevulinate <=> Porphobilinogen + 2 H2O (R00036, EC 4.2.1.24). Catalysed by porphobilinogen synthase: alad (142935439).
Step 3: Porphobilinogen <=> Hydroxymethylbilane. 4 Porphobilinogen + H2O <=> Hydroxymethylbilane + 4 Ammonia (R00084, EC 2.5.1.61). Catalysed by hydroxymethylbilane synthase: 142938670.
Step 4: Hydroxymethylbilane <=> Uroporphyrinogen III. Hydroxymethylbilane <=> Uroporphyrinogen III + H2O (R03165, EC 4.2.1.75). Catalysed by uroporphyrinogen-III synthase: uros (142951989).
Step 5: Uroporphyrinogen III <=> Coproporphyrinogen III. Uroporphyrinogen III <=> Coproporphyrinogen III + 4 CO2 (R03197, EC 4.1.1.37). Catalysed by uroporphyrinogen decarboxylase: urod (142935633).
Step 6: Coproporphyrinogen III <=> Protoporphyrinogen IX. Coproporphyrinogen III + Oxygen <=> Protoporphyrinogen IX + 2 CO2 + 2 H2O (R03220, EC 1.3.3.3). Catalysed by coproporphyrinogen III oxidase: cpox (142946594).
Step 7: Protoporphyrinogen IX <=> Protoporphyrin. Reaction R03222.
Step 8: Protoporphyrin <=> Heme. Reaction R00310.

C10-C20 isoprenoid biosynthesis, non-plant eukaryotes (module M00367, complete in this genome)
Step 1: Dimethylallyl diphosphate + Isopentenyl diphosphate <=> Geranyl diphosphate. Dimethylallyl diphosphate + Isopentenyl diphosphate <=> Diphosphate + Geranyl diphosphate (R01658, EC 2.5.1.1). Catalysed by farnesyl diphosphate synthase: fdps (142969361); geranylgeranyl diphosphate synthase, type III: ggps1 (142932890).
Step 2: Geranyl diphosphate + Isopentenyl diphosphate <=> trans,trans-Farnesyl diphosphate. Geranyl diphosphate + Isopentenyl diphosphate <=> Diphosphate + trans,trans-Farnesyl diphosphate (R02003, EC 2.5.1.10). Catalysed by farnesyl diphosphate synthase: fdps; geranylgeranyl diphosphate synthase, type III: ggps1.
Step 3: trans,trans-Farnesyl diphosphate + Isopentenyl diphosphate <=> Geranylgeranyl diphosphate. trans,trans-Farnesyl diphosphate + Isopentenyl diphosphate <=> Diphosphate + Geranylgeranyl diphosphate (R02061, EC 2.5.1.29). Catalysed by geranylgeranyl diphosphate synthase, type III: ggps1.

Photorespiration (module M00532, partly present)
Step 1: D-Ribulose 1,5-bisphosphate <=> 2-Phosphoglycolate + 3-Phospho-D-glycerate. Reaction R03140.
Step 2: 2-Phosphoglycolate <=> Glycolate. 2-Phosphoglycolate + H2O <=> Glycolate + Orthophosphate (R01334, EC 3.1.3.18). Catalysed by phosphoglycolate phosphatase: pgp (142951653).
Step 3: Glycolate + Oxygen <=> Glyoxylate + Hydrogen peroxide (R00475, EC 1.1.3.15). Catalysed by (S)-2-hydroxy-acid oxidase: hao1 (142935750), hao2 (142964549).
Step 4: Hydrogen peroxide <=> Oxygen. 2 Hydrogen peroxide <=> Oxygen + 2 H2O (R00009, EC 1.11.1.6). Catalysed by catalase: 142947705, cat (142947707).
Step 5: From the product of step 3: Glyoxylate + L-Glutamate <=> 2-Oxoglutarate + Glycine. Glycine + 2-Oxoglutarate <=> Glyoxylate + L-Glutamate (R00372, EC 2.6.1.44). Catalysed by alanine-glyoxylate transaminase / (R)-3-amino-2-methylpropionate-pyruvate transaminase: 142959560; alanine-glyoxylate transaminase / serine-glyoxylate transaminase / serine-pyruvate transaminase: agxta (142935169), agxtb (142956733).
- Alternative to step 5: Glyoxylate => Glycine. L-Alanine + Glyoxylate <=> Pyruvate + Glycine (R00369, EC 2.6.1.44). Catalysed by alanine-glyoxylate transaminase / (R)-3-amino-2-methylpropionate-pyruvate transaminase: 142959560; alanine-glyoxylate transaminase / serine-glyoxylate transaminase / serine-pyruvate transaminase: agxta, agxtb.
Step 6: Glycine <=> L-Serine. Reaction R00945.
Step 7: L-Serine + Glyoxylate <=> Hydroxypyruvate + Glycine (R00588, EC 2.6.1.45). Catalysed by alanine-glyoxylate transaminase / serine-glyoxylate transaminase / serine-pyruvate transaminase: agxta, agxtb.
Step 8: Hydroxypyruvate <=> D-Glycerate. D-Glycerate + NAD+ <=> Hydroxypyruvate + NADH + H+ (R01388, EC 1.1.1.81). Catalysed by glyoxylate/hydroxypyruvate reductase: grhprb (142948195), grhpra (142962419). Alternatively: D-Glycerate + NADP+ <=> Hydroxypyruvate + NADPH + H+ (R01392, EC 1.1.1.79, 1.1.1.81). Catalysed by glyoxylate/hydroxypyruvate reductase: grhprb, grhpra.
Step 9: D-Glycerate <=> 3-Phospho-D-glycerate. Reaction R01514.
Step 10: From the product of step 7: Glycine <=> Ammonia. Glycine + Tetrahydrofolate + NAD+ <=> 5,10-Methylenetetrahydrofolate + Ammonia + CO2 + NADH + H+ (R01221, EC 1.4.1.27). Catalysed by dihydrolipoyl dehydrogenase: dld (142943624); glycine cleavage system T protein (aminomethyltransferase): amt (142948581); glycine cleavage system H protein: 142947425.

Ornithine-ammonia cycle (module M00978, partly present)
Step 1: Ammonia <=> L-Glutamine. ATP + L-Glutamate + Ammonia <=> ADP + Orthophosphate + L-Glutamine (R00253, EC 6.3.1.2). Catalysed by glutamine synthetase: glulb (142935103), glula (142956253).
Step 2: L-Glutamine <=> Carbamoyl phosphate. 2 ATP + L-Glutamine + HCO3- + H2O <=> 2 ADP + Orthophosphate + L-Glutamate + Carbamoyl phosphate (R00575, EC 6.3.5.5). Catalysed by carbamoyl-phosphate synthase / aspartate carbamoyltransferase / dihydroorotase: cad (142941926).
Step 3: Carbamoyl phosphate <=> L-Citrulline. Carbamoyl phosphate + L-Ornithine <=> Orthophosphate + L-Citrulline (R01398, EC 2.1.3.3). Catalysed by ornithine carbamoyltransferase: otc (142962613).
Step 4: L-Citrulline <=> N-(L-Arginino)succinate. ATP + L-Citrulline + L-Aspartate <=> AMP + Diphosphate + N-(L-Arginino)succinate (R01954, EC 6.3.4.5). Catalysed by argininosuccinate synthase: ass1 (142945531).
Step 5: N-(L-Arginino)succinate <=> L-Arginine. N-(L-Arginino)succinate <=> Fumarate + L-Arginine (R01086, EC 4.3.2.1). Catalysed by argininosuccinate lyase: asl (142959722).
Step 6: L-Arginine <=> CO2 + Ammonia. Reaction R13308.

Further reactions
- 4alpha-Methyl-5alpha-ergosta-8,14,24(28)-trien-3beta-ol <=> 4alpha-Methylfecosterol. 4alpha-Methyl-5alpha-ergosta-8,14,24(28)-trien-3beta-ol + NADPH + H+ <=> 4alpha-Methylfecosterol + NADP+ (R07483, EC 1.3.1.70). Catalysed by Delta14-sterol reductase: tm7sf2 (142960419).
- 4alpha-Methylfecosterol <=> 24-Methylenelophenol (R07484, EC 5.3.3.5). Catalysed by cholestenol Delta-isomerase: ebp (142949511).
- Delta7-Avenasterol <=> 5-Dehydroavenasterol. Delta7-Avenasterol + 2 Ferrocytochrome b5 + Oxygen + 2 H+ <=> 5-Dehydroavenasterol + 2 Ferricytochrome b5 + 2 H2O (R07486, EC 1.14.19.20). Catalysed by Delta7-sterol 5-desaturase: 142960276.
- Isofucosterol <=> beta-Sitosterol. Isofucosterol + NADPH + H+ <=> beta-Sitosterol + NADP+ (R07488, EC 1.3.1.-). Catalysed by Delta24-sterol reductase: dhcr24 (142946292).
- Episterol <=> 5-Dehydroepisterol. Episterol + 2 Ferrocytochrome b5 + Oxygen + 2 H+ <=> 5-Dehydroepisterol + 2 Ferricytochrome b5 + 2 H2O (R07491, EC 1.14.19.20). Catalysed by Delta7-sterol 5-desaturase: 142960276.
- 24-Methylenecholesterol <=> Campesterol. 24-Methylenecholesterol + NADPH + H+ <=> Campesterol + NADP+ (R07493, EC 1.3.1.-). Catalysed by Delta24-sterol reductase: dhcr24.
- trans,trans-Farnesyl diphosphate <=> Presqualene diphosphate. 2 trans,trans-Farnesyl diphosphate <=> Diphosphate + Presqualene diphosphate (R00702, EC 2.5.1.21). Catalysed by farnesyl-diphosphate farnesyltransferase: fdft1 (142941725).
- Presqualene diphosphate <=> Squalene. Presqualene diphosphate + NADPH + H+ <=> Diphosphate + Squalene + NADP+ (R02872, EC 2.5.1.21). Catalysed by farnesyl-diphosphate farnesyltransferase: fdft1.
- (S)-2,3-Epoxysqualene <=> Lanosterol (R03199, EC 5.4.99.7). Catalysed by lanosterol synthase: lss (142965020).
- 4,4-Dimethyl-5alpha-cholesta-8,14,24-trien-3beta-ol <=> 14-Demethyllanosterol. 14-Demethyllanosterol + NADP+ <=> 4,4-Dimethyl-5alpha-cholesta-8,14,24-trien-3beta-ol + NADPH + H+ (R05639, EC 1.3.1.70). Catalysed by Delta14-sterol reductase: tm7sf2.
- OPC8-CoA <=> trans-2-Enoyl-OPC8-CoA. OPC8-CoA + FAD <=> trans-2-Enoyl-OPC8-CoA + FADH2 (R07888, EC 1.3.3.6). Catalysed by acyl-CoA oxidase: acox3 (142946073), 142948336.
- 3-Oxo-OPC8-CoA <=> OPC6-CoA. OPC6-CoA + Acetyl-CoA <=> CoA + 3-Oxo-OPC8-CoA (R07891, EC 2.3.1.16). Catalysed by acetyl-CoA acyltransferase 1: acaa1 (142949851).
- OPC6-CoA <=> trans-2-Enoyl-OPC6-CoA. OPC6-CoA + FAD <=> trans-2-Enoyl-OPC6-CoA + FADH2 (R07892, EC 1.3.3.6). Catalysed by acyl-CoA oxidase: acox3, 142948336.
- 3-Oxo-OPC6-CoA <=> OPC4-CoA. OPC4-CoA + Acetyl-CoA <=> CoA + 3-Oxo-OPC6-CoA (R07895, EC 2.3.1.16). Catalysed by acetyl-CoA acyltransferase 1: acaa1.
- OPC4-CoA <=> trans-2-Enoyl-OPC4-CoA. OPC4-CoA + FAD <=> trans-2-Enoyl-OPC4-CoA + FADH2 (R07896, EC 1.3.3.6). Catalysed by acyl-CoA oxidase: acox3, 142948336.
- 3-Oxo-OPC4-CoA <=> (+)-7-Isojasmonic acid CoA. (+)-7-Isojasmonic acid CoA + Acetyl-CoA <=> CoA + 3-Oxo-OPC4-CoA (R07899, EC 2.3.1.16). Catalysed by acetyl-CoA acyltransferase 1: acaa1.
- Acetyl-CoA <=> Acetoacetyl-CoA. 2 Acetyl-CoA <=> CoA + Acetoacetyl-CoA (R00238, EC 2.3.1.16). Catalysed by acetyl-CoA acyltransferase 2: acaa2 (142957194); acetyl-CoA acyltransferase 1: acaa1.
- (R)-Mevalonate <=> (R)-5-Phosphomevalonate. ATP + (R)-Mevalonate <=> ADP + (R)-5-Phosphomevalonate (R02245, EC 2.7.1.36). Catalysed by mevalonate kinase: mvk (142957598).
- L-Glutamate <=> L-Glutamyl-tRNA(Glu). tRNA(Glu) + L-Glutamate + ATP <=> L-Glutamyl-tRNA(Glu) + Diphosphate + AMP (R05578, EC 6.1.1.17). Catalysed by glutamyl-tRNA synthetase: ears2 (142949762); bifunctional glutamyl/prolyl-tRNA synthetase: eprs1 (142933534).
- Riboflavin <=> FMN. ATP + Riboflavin <=> ADP + FMN (R00549, EC 2.7.1.26). Catalysed by riboflavin kinase: rfk (142957291).
- FMN <=> FAD. ATP + FMN <=> Diphosphate + FAD (R00161, EC 2.7.7.2). Catalysed by FAD synthetase: flad1 (142969237).
- D-Mannose 6-phosphate <=> D-Mannose 1-phosphate (R01818, EC 5.4.2.8). Catalysed by phosphomannomutase: pmm1 (142942405), pmm2 (142949457).
- L-Methionine <=> S-Adenosyl-L-methionine. Orthophosphate + Diphosphate + S-Adenosyl-L-methionine <=> ATP + L-Methionine + H2O (R00177, EC 2.5.1.6). Catalysed by S-adenosylmethionine synthetase: mat2al (142931636), mat1a (142932949), mat2aa (142947630), 142951412, mat2ab (142957310).
- L-Tryptophan <=> Tryptamine. L-Tryptophan <=> Tryptamine + CO2 (R00685, EC 4.1.1.105, 4.1.1.28). Catalysed by aromatic-L-amino-acid/L-tryptophan decarboxylase: ddc (142938164).
- Citrate <=> cis-Aconitate. Citrate <=> cis-Aconitate + H2O (R01325, EC 4.2.1.3). Catalysed by aconitate hydratase: 142942425.
- cis-Aconitate <=> Isocitrate. Isocitrate <=> cis-Aconitate + H2O (R01900, EC 4.2.1.3). Catalysed by aconitate hydratase: 142942425.
- (S)-Malate <=> Oxaloacetate. (S)-Malate + NAD+ <=> Oxaloacetate + NADH + H+ (R00342, EC 1.1.1.37). Catalysed by malate dehydrogenase: mdh2 (142938131).
- L-Aspartate <=> beta-Alanine. L-Aspartate <=> beta-Alanine + CO2 (R00489, EC 4.1.1.15). Catalysed by glutamate decarboxylase: gad2 (142937693).
- Phenylpyruvate <=> L-Phenylalanine. L-Phenylalanine + 2-Oxoglutarate <=> Phenylpyruvate + L-Glutamate (R00694, EC 2.6.1.1, 2.6.1.5). Catalysed by tyrosine aminotransferase: tat (142931743); aspartate aminotransferase, mitochondrial: 142969965.
- 24-Methylenecholesterol <=> 24-epi-Campesterol. 24-Methylenecholesterol + NADPH + H+ <=> 24-epi-Campesterol + NADP+ (R11096, EC 1.3.1.-). Catalysed by Delta24-sterol reductase: dhcr24.
- trans,trans-Farnesyl diphosphate <=> ditrans,polycis-Polyprenyl diphosphate. trans,trans-Farnesyl diphosphate + n Isopentenyl diphosphate <=> ditrans,polycis-Polyprenyl diphosphate + n Diphosphate (R05556, EC 2.5.1.87). Catalysed by ditrans,polycis-polyprenyl diphosphate synthase: dhdds (142965608).
- trans,trans-Farnesyl diphosphate <=> S-Farnesyl protein. trans,trans-Farnesyl diphosphate + Protein-cysteine <=> S-Farnesyl protein + Diphosphate (R09844, EC 2.5.1.58). Catalysed by protein farnesyltransferase subunit beta: fntb (142942350); protein farnesyltransferase/geranylgeranyltransferase type-1 subunit alpha: fnta (142962706).
- S-Farnesyl protein <=> Protein C-terminal S-farnesyl-L-cysteine. S-Farnesyl protein + H2O <=> Protein C-terminal S-farnesyl-L-cysteine + Peptide (R09845, EC 3.4.24.84). Catalysed by STE24 endopeptidase: zmpste24 (142968689); intramembrane prenyl-peptidase: rce1a (142946097).
- Protein C-terminal S-farnesyl-L-cysteine <=> Protein C-terminal S-farnesyl-L-cysteine methyl ester. S-Adenosyl-L-methionine + Protein C-terminal S-farnesyl-L-cysteine <=> S-Adenosyl-L-homocysteine + Protein C-terminal S-farnesyl-L-cysteine methyl ester (R04496, EC 2.1.1.100). Catalysed by protein-S-isoprenylcysteine O-methyltransferase: icmt (142954456).
- Farnesylcysteine <=> 2-trans,6-trans-Farnesal. Farnesylcysteine + Oxygen + H2O <=> 2-trans,6-trans-Farnesal + L-Cysteine + Hydrogen peroxide (R09562, EC 1.8.3.5, 1.8.3.6). Catalysed by prenylcysteine oxidase / farnesylcysteine lyase: pcyox1 (142947674).
- Zymosterol <=> 5alpha-Cholest-8-en-3beta-ol. Zymosterol + NADPH + H+ <=> 5alpha-Cholest-8-en-3beta-ol + NADP+ (R07498, EC 1.3.1.72). Catalysed by Delta24-sterol reductase: dhcr24.
- Acetyl-CoA + Oxaloacetate <=> Citrate. ATP + Citrate + CoA <=> ADP + Orthophosphate + Acetyl-CoA + Oxaloacetate (R00352, EC 2.3.3.8). Catalysed by ATP citrate (pro-S)-lyase: aclya (142944170), aclyb (142951902).
- Acetyl-CoA <=> Malonyl-CoA. ATP + Acetyl-CoA + HCO3- <=> ADP + Orthophosphate + Malonyl-CoA (R00742, EC 6.4.1.2). Catalysed by acetyl-CoA carboxylase / biotin carboxylase 2: acacb (142957265); acetyl-CoA carboxylase / biotin carboxylase 1: acaca (142959768).
- Acetaldehyde <=> Acetate. Acetaldehyde + NAD+ + H2O <=> Acetate + NADH + H+ (R00710, EC 1.2.1.3). Catalysed by aldehyde dehydrogenase family 9 member A1: aldh9a1b (142955907), aldh9a1a.1 (142967872).
- Acetate <=> Acetyl-CoA. ATP + Acetate + CoA <=> AMP + Diphosphate + Acetyl-CoA (R00235, EC 6.2.1.1). Catalysed by acetyl-CoA synthetase: acss1 (142941519), acss2 (142955356).
- Propanoyl-CoA + Acetyl-CoA <=> 2-Methylacetoacetyl-CoA. Propanoyl-CoA + Acetyl-CoA <=> CoA + 2-Methylacetoacetyl-CoA (R00927, EC 2.3.1.16). Catalysed by acetyl-CoA acyltransferase 2: acaa2; acetyl-CoA acyltransferase 1: acaa1.
- cis-beta-D-Glucosyl-2-hydroxycinnamate <=> cis-2-Hydroxycinnamate. cis-beta-D-Glucosyl-2-hydroxycinnamate + H2O <=> cis-2-Hydroxycinnamate + D-Glucose (R04998, EC 3.2.1.21). Catalysed by beta-glucosidase: gba3 (142971802).
- Acetaldehyde <=> Acetate. Acetaldehyde + NADP+ + H2O <=> Acetate + NADPH + H+ (R00711, EC 1.2.1.5). Catalysed by aldehyde dehydrogenase (NAD(P)+): aldh3b4 (142957390).
- Very-long-chain acyl-CoA + Malonyl-CoA <=> Very-long-chain 3-oxoacyl-CoA. Very-long-chain acyl-CoA + Malonyl-CoA <=> Very-long-chain 3-oxoacyl-CoA + CO2 + CoA (R10825, EC 2.3.1.199). Catalysed by elongation of very long chain fatty acids protein 4: elovl8a (142934174), elovl4a (142938142), 142942238, 142946454, elovl8b (142946944); elongation of very long chain fatty acids protein 7: elovl7a (142957560).
- L-Aspartate <=> Oxaloacetate. L-Aspartate + 2-Oxoglutarate <=> Oxaloacetate + L-Glutamate (R00355, EC 2.6.1.1). Catalysed by aspartate aminotransferase, mitochondrial: 142969965.
- Pyruvate <=> Phosphoenolpyruvate. ATP + Pyruvate <=> ADP + Phosphoenolpyruvate (R00200, EC 2.7.1.40). Catalysed by pyruvate kinase: pkma (142933570), pkmb (142948062).
- Pyruvate <=> Acetyl-CoA. Pyruvate + CoA + NAD+ <=> Acetyl-CoA + CO2 + NADH + H+ (R00209, EC 1.2.1.104). Catalysed by pyruvate dehydrogenase E1 component subunit beta: pdhb (142954907); dihydrolipoyl dehydrogenase: dld; pyruvate dehydrogenase E2 component (dihydrolipoyllysine-residue acetyltransferase): dlat (142960371).
- Sinapyl alcohol <=> Syringyl lignin (R03919, EC 1.11.1.7). Catalysed by peroxiredoxin 6: prdx6 (142946323), 142956116.
- 3,4-Dihydroxy-L-phenylalanine <=> Dopamine. 3,4-Dihydroxy-L-phenylalanine <=> Dopamine + CO2 (R02080, EC 4.1.1.28). Catalysed by aromatic-L-amino-acid/L-tryptophan decarboxylase: ddc.
- Dopamine <=> 3,4-Dihydroxyphenylacetaldehyde. Dopamine + H2O + Oxygen <=> 3,4-Dihydroxyphenylacetaldehyde + Ammonia + Hydrogen peroxide (R04300, EC 1.4.3.21, 1.4.3.4). Catalysed by monoamine oxidase: maoa (142969948); primary-amine oxidase: aoc2 (142938590).
- L-Tyrosine <=> 3-(4-Hydroxyphenyl)pyruvate. L-Tyrosine + 2-Oxoglutarate <=> 3-(4-Hydroxyphenyl)pyruvate + L-Glutamate (R00734, EC 2.6.1.1, 2.6.1.5). Catalysed by tyrosine aminotransferase: tat; aspartate aminotransferase, mitochondrial: 142969965.
- L-Tyrosine <=> Tyramine. L-Tyrosine <=> Tyramine + CO2 (R00736, EC 4.1.1.28). Catalysed by aromatic-L-amino-acid/L-tryptophan decarboxylase: ddc.
- L-Tyrosine <=> 3,4-Dihydroxy-L-phenylalanine. L-Tyrosine + Tetrahydrobiopterin + Oxygen <=> 3,4-Dihydroxy-L-phenylalanine + 4a-Hydroxytetrahydrobiopterin (R07212, EC 1.14.16.2). Catalysed by tyrosine 3-monooxygenase: th (142947962).
- Coniferyl alcohol <=> Guaiacyl lignin (R02596, EC 1.11.1.7). Catalysed by peroxiredoxin 6: prdx6, 142956116.
- 4-Coumaryl alcohol <=> p-Hydroxyphenyl lignin (R04007, EC 1.11.1.7). Catalysed by peroxiredoxin 6: prdx6, 142956116.
- Menaquinol <=> 2,3-Epoxymenaquinone. 2,3-Epoxymenaquinone + Gla protein + H2O <=> Menaquinol + Gla protein precursor + CO2 + Oxygen (R09991, EC 4.1.1.90). Catalysed by vitamin K-dependent gamma-carboxylase: ggcx (142947653).
- Menaquinone <=> 2,3-Epoxymenaquinone. 2,3-Epoxymenaquinone + Dithiothreitol <=> Menaquinone + Oxidized dithiothreitol + H2O (R09992, EC 1.17.4.4). Catalysed by vitamin-K-epoxide reductase (warfarin-sensitive): vkorc1 (142951821), vkorc1l1 (142960013).
- Phylloquinone <=> Vitamin K1 epoxide. Phylloquinone + Oxidized dithiothreitol + H2O <=> Vitamin K1 epoxide + Dithiothreitol (R03511, EC 1.17.4.4). Catalysed by vitamin-K-epoxide reductase (warfarin-sensitive): vkorc1, vkorc1l1.
- Phylloquinol <=> Vitamin K1 epoxide. Gla protein + Vitamin K1 epoxide + H2O <=> Gla protein precursor + Phylloquinol + CO2 + Oxygen (R05144, EC 4.1.1.90). Catalysed by vitamin K-dependent gamma-carboxylase: ggcx.
- 2-Oxoglutarate <=> Succinyl-CoA. 2-Oxoglutarate + CoA + NAD+ <=> Succinyl-CoA + CO2 + NADH + H+ (R08549, EC 1.2.1.105). Catalysed by 2-oxoglutarate dehydrogenase E1 component: ogdhl (142933056), ogdha (142939198), 142952160, ogdhb (142967043); dihydrolipoyl dehydrogenase: dld; 2-oxoglutarate dehydrogenase E2 component (dihydrolipoamide succinyltransferase): 142942364, dlst (142968344).
- L-Glutamate <=> L-Glutamyl 5-phosphate. ATP + L-Glutamate <=> ADP + L-Glutamyl 5-phosphate (R00239, EC 2.7.2.11). Catalysed by delta-1-pyrroline-5-carboxylate synthetase: 142932601, aldh18a1 (142951917).
- Uroporphyrinogen I <=> Coproporphyrinogen I. Uroporphyrinogen I <=> Coproporphyrinogen I + 4 CO2 (R04972, EC 4.1.1.37). Catalysed by uroporphyrinogen decarboxylase: urod.
- 3-Phospho-D-glycerate <=> 3-Phospho-D-glyceroyl phosphate. ATP + 3-Phospho-D-glycerate <=> ADP + 3-Phospho-D-glyceroyl phosphate (R01512, EC 2.7.2.3). Catalysed by phosphoglycerate kinase: pgk1 (142960264).
- L-Serine <=> O-Phospho-L-serine. O-Phospho-L-serine + H2O <=> L-Serine + Orthophosphate (R00582, EC 3.1.3.3). Catalysed by phosphoserine phosphatase: psph (142959077).
- O-Phospho-L-serine <=> 3-Phosphonooxypyruvate. O-Phospho-L-serine + 2-Oxoglutarate <=> 3-Phosphonooxypyruvate + L-Glutamate (R04173, EC 2.6.1.52). Catalysed by phosphoserine aminotransferase: psat1 (142957314).
- L-Serine <=> L-Cysteine. L-Serine + Hydrogen sulfide <=> L-Cysteine + H2O (R00891, EC 4.2.1.22). Catalysed by cystathionine beta-synthase: cbsa (142952600).
- L-Serine <=> L-Cystathionine. L-Serine + L-Homocysteine <=> L-Cystathionine + H2O (R01290, EC 4.2.1.22). Catalysed by cystathionine beta-synthase: cbsa.
- 2-Phospho-D-glycerate <=> 3-Phospho-D-glycerate (R01518, EC 5.4.2.11). Catalysed by 2,3-bisphosphoglycerate-dependent phosphoglycerate mutase: 142933026, 142948458; bisphosphoglycerate/phosphoglycerate mutase: bpgm (142947650).
- Ammonia <=> L-Glutamine. L-Glutamine + H2O <=> L-Glutamate + Ammonia (R00256, EC 3.5.1.2, 6.3.5.5). Catalysed by glutaminase: 142952804, glsb (142965114); carbamoyl-phosphate synthase / aspartate carbamoyltransferase / dihydroorotase: cad.
- L-Proline <=> (S)-1-Pyrroline-5-carboxylate. L-Proline + Quinone <=> (S)-1-Pyrroline-5-carboxylate + Hydroquinone (R01253, EC 1.5.5.2). Catalysed by proline dehydrogenase: prodha (142947048).
- ATP + Glycerone <=> ADP + Glycerone phosphate (R01011, EC 2.7.1.29). Catalysed by triose/dihydroxyacetone kinase / FAD-AMP lyase (cyclizing): tkfc (142950804).
- Links 1-Acylglycerol and Glycerol. 1-Acylglycerol + H2O <=> Glycerol + Fatty acid (R01351, EC 3.1.1.23). Catalysed by abhydrolase domain-containing protein 16A: abhd16a (142969629).
- Links Glycerol and D-Glyceraldehyde. Glycerol + NAD+ <=> D-Glyceraldehyde + NADH + H+ (R01036, EC 1.1.1.21). Catalysed by aldehyde reductase: 142970887.
- Links D-Glyceraldehyde and D-Glycerate. D-Glyceraldehyde + NAD+ + H2O <=> D-Glycerate + NADH + H+ (R01752, EC 1.2.1.3). Catalysed by aldehyde dehydrogenase family 9 member A1: aldh9a1b, aldh9a1a.1.
- Links Triacylglycerol and 1,2-Diacyl-sn-glycerol. Triacylglycerol + H2O <=> 1,2-Diacyl-sn-glycerol + Fatty acid (R02250, EC 3.1.1.3). Catalysed by bile salt-stimulated lipase: 142935409; patatin-like phospholipase domain-containing protein 2: pnpla2 (142947542); endothelial lipase: lipg (142957630).
- 1,2-Diacyl-sn-glycerol <=> Phosphatidate. Phosphatidate + H2O <=> 1,2-Diacyl-sn-glycerol + Orthophosphate (R02239, EC 3.1.3.4). Catalysed by phospholipid phosphatase: ppap2d (142937129), plpp3 (142946301), plpp2b (142946497), plpp1a (142946637), 142956562, 142957378; diacylglycerol diphosphate phosphatase / phosphatidate phosphatase: plpp4 (142933007), plpp5 (142957169).
- Phosphatidylethanolamine <=> Phosphatidate. Phosphatidylethanolamine + H2O <=> Ethanolamine + Phosphatidate (R02051, EC 3.1.4.4). Catalysed by phospholipase D1/2: pld1b (142937676), pld2 (142960151), pld1a (142968286); phospholipase D3/4: pld3 (142971461).
- Phosphatidylcholine <=> Phosphatidate. Phosphatidylcholine + H2O <=> Phosphatidate + Choline (R01310, EC 3.1.4.4). Catalysed by phospholipase D1/2: pld1b, pld2, pld1a; phospholipase D3/4: pld3.
- Phosphatidate <=> 1-Acyl-sn-glycerol 3-phosphate. Phosphatidate + CoA <=> 1-Acyl-sn-glycerol 3-phosphate + Acyl-CoA (R02241, EC 2.3.1.51). Catalysed by lysocardiolipin and lysophospholipid acyltransferase: lclat1 (142968082); lysophosphatidic acid acyltransferase / lysophosphatidylinositol acyltransferase: agpat4 (142932813), agpat3 (142969371); lysophosphatidiate acyltransferase: agpat5 (142932702).
